One subsystem of filtered-Reactions.tbl (DriesClose/Validation-PaRMMoSaHN), a genome-scale metabolic model of an organism or community that the file does not name: 20 reactions and 7 genes.

- 2-Phospho-D-glycerate <-> H2O + Phosphoenolpyruvate in the cytosol. 2-phospho-D-glycerate hydro-lyase (phosphoenolpyruvate-forming) (EC 4.2.1.11), encoded by KMAKEL_01770 or KMAKEL_20325.
- H+ + ADP + Phosphoenolpyruvate -> Pyruvate + ATP in the cytosol. ATP:pyruvate 2-O-phosphotransferase (EC 2.7.1.40), encoded by KMAKEL_13510.
- H+ + Phosphoenolpyruvate + GDP -> Pyruvate + GTP in the cytosol. GTP:pyruvate 2-O-phosphotransferase (EC 2.7.1.40), encoded by KMAKEL_13510.
- H+ + Phosphoenolpyruvate + CDP -> Pyruvate + CTP in the cytosol. CTP:pyruvate 2-O-phosphotransferase (EC 2.7.1.40), encoded by KMAKEL_13510.
- H+ + UDP + Phosphoenolpyruvate -> Pyruvate + UTP in the cytosol. UTP:pyruvate 2-O-phosphotransferase (EC 2.7.1.40), encoded by KMAKEL_13510.
- H+ + Phosphoenolpyruvate + IDP -> Pyruvate + ITP in the cytosol. ITP:pyruvate 2-O-phosphotransferase (EC 2.7.1.40), encoded by KMAKEL_13510.
- H+ + Phosphoenolpyruvate + dADP -> Pyruvate + dATP in the cytosol. dATP:pyruvate 2-O-phosphotransferase (EC 2.7.1.40), encoded by KMAKEL_13510.
- H+ + Phosphoenolpyruvate + dGDP -> Pyruvate + dGTP in the cytosol. dGTP:pyruvate 2-O-phosphotransferase (EC 2.7.1.40), encoded by KMAKEL_13510.
- H+ + Phosphoenolpyruvate + NDP -> Pyruvate + NTP in the cytosol. NTP:pyruvate O2-phosphotransferase (EC 2.7.1.40), encoded by KMAKEL_13510.
- D-glucose-6-phosphate <-> D-fructose-6-phosphate in the cytosol. D-glucose-6-phosphate aldose-ketose-isomerase (EC 5.3.1.9), encoded by KMAKEL_10555.
- beta-D-Glucose 6-phosphate <-> D-fructose-6-phosphate in the cytosol. beta-D-Glucose 6-phosphate ketol-isomerase (EC 5.3.1.9), encoded by KMAKEL_10555.
- D-fructose-1,6-bisphosphate <-> Glycerone-phosphate + Glyceraldehyde3-phosphate in the cytosol. D-fructose-1,6-bisphosphate D-glyceraldehyde-3-phosphate-lyase (glycerone-phosphate-forming) (EC 4.1.2.13, 4.1.2.7), encoded by KMAKEL_03410.
- Glyceraldehyde3-phosphate <-> Glycerone-phosphate in the cytosol. D-glyceraldehyde-3-phosphate aldose-ketose-isomerase (EC 5.3.1.1), encoded by KMAKEL_15715.
- Sedoheptulose 1,7-bisphosphate <-> Glycerone-phosphate + D-Erythrose4-phosphate in the cytosol. Sedoheptulose 1,7-bisphosphate D-glyceraldehyde-3-phosphate-lyase (EC 4.1.2.13, 4.1.2.7), encoded by KMAKEL_03410.
- D-fructose-1-phosphate <-> Glycerone-phosphate + D-Glyceraldehyde in the cytosol. D-Fructose 1-phosphate D-glyceraldehyde-3-phosphate-lyase (EC 4.1.2.13, 4.1.2.7), encoded by KMAKEL_03410.
- 1,6-di-O-phosphonato-beta-D-fructofuranose <-> Glycerone-phosphate + Glyceraldehyde3-phosphate in the cytosol. beta-D-fructose-1,6-bisphosphate D-glyceraldehyde-3-phosphate-lyase (glycerone-phosphate-forming) (EC 4.1.2.13, 4.1.2.7), encoded by KMAKEL_03410.
- 2-Phospho-D-glycerate <-> 3-Phosphoglycerate in the cytosol. 2-Phospho-D-glycerate 2,3-phosphomutase (EC 5.4.2.12), encoded by KMAKEL_15750.
- D-glucose-6-phosphate <-> beta-D-Glucose 6-phosphate in the cytosol. alpha-D-Glucose 6-phosphate ketol-isomerase (EC 5.3.1.9), encoded by KMAKEL_10555.
- 3-Phospho-D-erythronate <-> H2O + Phosphoenol-4-deoxy-3-tetrulosonate in the cytosol. 3-Phospho-D-erythronate hydro-lyase (EC 4.2.1.11), encoded by KMAKEL_01770 or KMAKEL_20325.
- 6-O-phosphonato-alpha-D-glucopyranose <-> 6-O-phosphonato-beta-D-fructofuranose in the cytosol. alpha-D-Glucose 6-phosphate ketol-isomerase (EC 5.3.1.9), encoded by KMAKEL_10555.

Genes: KMAKEL_13510, KMAKEL_01770, KMAKEL_20325, KMAKEL_10555, KMAKEL_15715, KMAKEL_03410, KMAKEL_15750

Subsystem: glycolysis V (Pyrococcus)